Xenobiotic tolerance in an organism or community that the file does not name
Subsystem of gaz_fluxes_update (AzizBenA/iABA974_SoF1_GEM), a genome-scale metabolic model of an organism or community that the file does not name. It holds 9 reactions and 6 genes.
The model file names no subsystems; reactions are grouped by the subsystem or pathway that their identifiers have in BiGG, VMH, KEGG or MetaCyc, so a group may be only a fragment of its pathway.

- H+ + 2 Nicotinamide adenine dinucleotide phosphate - reduced + 2 4 6 Trinitrotoluene => 4 Hydroxylamino 2 6 dinitrotoluene + H2O + 2 Nicotinamide adenine dinucleotide phosphate in the cytosol. TNT nitroreductase 4 Hydroxylamino 2 6 dinitrotoluene, encoded by AAFOLC_06640 or AAFOLC_11020 or AAFOLC_19150.
- 4 Hydroxylamino 2 6 dinitrotoluene + 2 4 6 trinitrotoluene Meisenheimer dihydride complex => N N bis 3 5 dinitrotolyl amine + H2O + Nitrite in the cytosol. 2 4 6 dinitrotoluene meisenheimer dihydrideTNT derived hydroxylamines condensation, spontaneous (no gene).
- N N bis 3 5 dinitrotolyl amine [cytosol] + H+ [periplasm] => N N bis 3 5 dinitrotolyl amine [extracellular space] + H+ [cytosol]. N N bis 3 5 dinitrotolyl  amine extrusion pump, encoded by AAFOLC_06175 and AAFOLC_06180 and AAFOLC_18195.
- H+ + 2 Nicotinamide adenine dinucleotide phosphate - reduced + 2 4 6 Trinitrotoluene => 2 Hydroxylamino 4 6 dinitrotoluene + H2O + 2 Nicotinamide adenine dinucleotide phosphate in the cytosol. TNT nitroreductase 2 Hydroxylamino 4 6 dinitrotoluene, encoded by AAFOLC_06640 or AAFOLC_19150.
- 2 Hydroxylamino 4 6 dinitrotoluene + 2 4 6 trinitrotoluene Meisenheimer dihydride complex => N 2 methyl 3 5 dinitrophenyl 4 methyl 3 5 dinitroaniline + H2O + Nitrite in the cytosol. 2 4 6 dinitrotoluene meisenheimer dihydrideTNT derived hydroxylamines condensation, spontaneous (no gene).
- N 2 methyl 3 5 dinitrophenyl 4 methyl 3 5 dinitroaniline [cytosol] + H+ [periplasm] => N 2 methyl 3 5 dinitrophenyl 4 methyl 3 5 dinitroaniline [extracellular space] + H+ [cytosol]. N  2 methyl 3 5 dinitrophenyl  4 methyl 3 5 dinitroaniline extrusion pump, encoded by AAFOLC_06175 and AAFOLC_06180 and AAFOLC_18195.
- H+ + Nicotinamide adenine dinucleotide phosphate - reduced + 2 2 4 6 Trinitrotoluene => Nicotinamide adenine dinucleotide phosphate + 2 2 4 6 Trinitrotoluene Meisenheimer monohydride complex in the cytosol. TNT nitroreductase Meisenheimer monohydride complex forming, encoded by AAFOLC_06640.
- H+ + Nicotinamide adenine dinucleotide phosphate - reduced + 2 2 4 6 Trinitrotoluene Meisenheimer monohydride complex => Nicotinamide adenine dinucleotide phosphate + 2 2 4 6 trinitrotoluene Meisenheimer dihydride complex in the cytosol. TNT nitroreductase Meisenheimer dihydride complex forming, encoded by AAFOLC_06640.
- H+ [periplasm] + 2 4 6 Trinitrotoluene [cytosol] => H+ [cytosol] + 2 4 6 Trinitrotoluene [extracellular space]. 2 4 6 trinitrotoluene extrusion pump, encoded by AAFOLC_06175 and AAFOLC_06180 and AAFOLC_18195.

Genes: AAFOLC_06175, AAFOLC_06180, AAFOLC_18195, AAFOLC_06640, AAFOLC_11020, AAFOLC_19150